Streptomycin biosynthesis in Cellulophaga baltica 18
Subsystem of KBase model GCF_000468615.2, a genome-scale metabolic model of Cellulophaga baltica 18. It holds 5 reactions and 9 genes.
The model file names no subsystems; reactions are grouped by the subsystem or pathway that their identifiers have in BiGG, VMH, KEGG or MetaCyc, so a group may be only a fragment of its pathway.

- NAD + L-Inositol <-> NADH + H+ + 2-Inosose in the cytosol. myo-Inositol:NAD+ 2-oxidoreductase (EC 1.1.1.18), encoded by M666_RS09550 and M666_RS19685.
- Glucose-1-phosphate + TTP <-> PPi + dTDPglucose in the cytosol. dTTP:alpha-D-glucose-1-phosphate thymidylyltransferase (EC 2.7.7.24), encoded by rfbA and M666_RS18190 and M666_RS05330.
- dTDPglucose -> H2O + dTDP-4-oxo-6-deoxy-D-glucose in the cytosol. dTDPglucose 4,6-hydro-lyase (EC 4.2.1.46), encoded by M666_RS12330 and rfbB.
- dTDP-4-oxo-6-deoxy-D-glucose <-> dTDP-4-oxo-L-rhamnose in the cytosol. dTDP-4-dehydro-6-deoxy-D-glucose 3,5-epimerase (EC 5.1.3.13), encoded by rfbC.
- NADP + dTDP-rhamnose <-> NADPH + H+ + dTDP-4-oxo-L-rhamnose in the cytosol. dTDP-6-deoxy-L-mannose:NADP+ 4-oxidoreductase (EC 1.1.1.133), encoded by rfbD.

Genes: rfbC, M666_RS12330, rfbB, M666_RS09550, M666_RS19685, rfbA, M666_RS18190, M666_RS05330, rfbD